One subsystem of Core_model_1_0_0_alpha (Subasree514/Flux_Simulations), a genome-scale metabolic model of an organism or community that the file does not name: 3 reactions.

1. PSII-RXN:NIL, EC 1.10.3.-
   2 PLASTOQUINONE [plastid] + 2 H2O [plastid] + 4 H+ [plastid] + 4 Photon [plastid] -> 2 PLASTOQUINOL_1 [plastid] + OXYGEN-MOLECULE [plastid] + 4 H+ [thylakoid]

2. 1.18.1.2-RXN:Ferredoxin--NADP(+) reductase
   NADP + H+ + 2 Reduced_ferredoxins <-> NADPH + 2 Oxidized_ferredoxins  (plastid)

3. RXN490-3650:NIL, EC 1.97.1.-
   Photon + Plastocyanin_Reduced + Oxidized_ferredoxins -> Reduced_ferredoxins + Oxidized_Plastocyanins  (plastid)

Subsystem: photosynthesislightreactions